A KEGG organism pathway
Organism: Chitinophaga pinensis (Prokaryotes > Bacteria > Bacteroidota > Chitinophaga) (part 3 of 3)
Genes are placed on KEGG's reference pathway by orthology. The organism may not use every step.

Further reactions:
  Phosphatidate <=> CDP-diacylglycerol. CTP + Phosphatidate <=> Diphosphate + CDP-diacylglycerol (R01799, EC 2.7.7.41). Catalysed by phosphatidate cytidylyltransferase: Cpin_0664.
  Phosphatidylcholine <=> 1,2-Diacyl-sn-glycerol. Phosphatidylcholine + H2O <=> 1,2-Diacyl-sn-glycerol + Choline phosphate (R01312, EC 3.1.4.3). Catalysed by phospholipase C: Cpin_1336, Cpin_3449.
  1,2-Diacyl-sn-glycerol <=> Phosphatidate. ATP + 1,2-Diacyl-sn-glycerol <=> ADP + Phosphatidate (R02240, EC 2.7.1.107). Catalysed by diacylglycerol kinase (ATP): Cpin_0420.
  Phosphatidylethanolamine <=> 1,2-Diacyl-sn-glycerol. Phosphatidylethanolamine + H2O <=> 1,2-Diacyl-sn-glycerol + Ethanolamine phosphate (R02052, EC 3.1.4.3). Catalysed by phospholipase C: Cpin_1336, Cpin_3449.
  ADP <=> ATP. ATP + NDP <=> ADP + Nucleoside triphosphate (R00331, EC 2.7.4.6). Catalysed by nucleoside-diphosphate kinase: Cpin_5469.
  L-Ornithine <=> L-Glutamate 5-semialdehyde. L-Ornithine + 2-Oxoglutarate <=> L-Glutamate 5-semialdehyde + L-Glutamate (R00667, EC 2.6.1.13). Catalysed by ornithine--oxo-acid transaminase: Cpin_4031.
  L-Glutamate 5-semialdehyde <=> L-Glutamyl 5-phosphate. L-Glutamate 5-semialdehyde + Orthophosphate + NADP+ <=> L-Glutamyl 5-phosphate + NADPH + H+ (R03313, EC 1.2.1.41). Catalysed by glutamate-5-semialdehyde dehydrogenase: Cpin_6814.
  N-Acetyl-L-glutamate 5-semialdehyde <=> N-Acetyl-L-glutamate 5-phosphate. N-Acetyl-L-glutamate 5-semialdehyde + Orthophosphate + NADP+ <=> N-Acetyl-L-glutamate 5-phosphate + NADPH + H+ (R03443, EC 1.2.1.38). Catalysed by N-acetyl-gamma-glutamyl-phosphate reductase: Cpin_6555.
  S-Adenosylmethioninamine + Putrescine <=> Spermidine. S-Adenosylmethioninamine + Putrescine <=> 5'-Methylthioadenosine + Spermidine (R01920, EC 2.5.1.16). Catalysed by spermidine synthase: Cpin_1569.
  sn-Glycerol 3-phosphate <=> Glycerone phosphate. sn-Glycerol 3-phosphate + NAD+ <=> Glycerone phosphate + NADH + H+ (R00842, EC 1.1.1.94). Catalysed by glycerol-3-phosphate dehydrogenase (NAD(P)+): Cpin_0966.
  sn-Glycerol 3-phosphate <=> Glycerone phosphate. sn-Glycerol 3-phosphate + NADP+ <=> Glycerone phosphate + NADPH + H+ (R00844, EC 1.1.1.94). Catalysed by glycerol-3-phosphate dehydrogenase (NAD(P)+): Cpin_0966.
  sn-Glycerol 3-phosphate <=> Glycerone phosphate. sn-Glycerol 3-phosphate + FAD <=> Glycerone phosphate + FADH2 (R00848, EC 1.1.5.3). Catalysed by glycerol-3-phosphate dehydrogenase: Cpin_0728.
  sn-Glycerol 3-phosphate <=> 1-Acyl-sn-glycerol 3-phosphate. Acyl phosphate + sn-Glycerol 3-phosphate <=> 1-Acyl-sn-glycerol 3-phosphate + Orthophosphate (R12241, EC 2.3.1.275). Catalysed by acyl phosphate:glycerol-3-phosphate acyltransferase: Cpin_6513.
  D-Ribulose 5-phosphate <=> D-Xylulose 5-phosphate (R01529, EC 5.1.3.1). Catalysed by ribulose-phosphate 3-epimerase: Cpin_5433.
  2-Polyprenyl-6-methoxy-1,4-benzoquinone <=> 2-Polyprenyl-3-methyl-6-methoxy-1,4-benzoquinone. 2-Polyprenyl-6-methoxy-1,4-benzoquinone + S-Adenosyl-L-methionine <=> 2-Polyprenyl-3-methyl-6-methoxy-1,4-benzoquinone + S-Adenosyl-L-homocysteine (R08774). Catalysed by demethylmenaquinone methyltransferase / 2-methoxy-6-polyprenyl-1,4-benzoquinol methylase: Cpin_7094.
  D-Fructose 6-phosphate <=> D-Fructose 1,6-bisphosphate. ATP + D-Fructose 6-phosphate <=> ADP + D-Fructose 1,6-bisphosphate (R00756, EC 2.7.1.11). Catalysed by 6-phosphofructokinase 1: Cpin_2322.
  D-Fructose 1,6-bisphosphate <=> Glycerone phosphate + D-Glyceraldehyde 3-phosphate (R01068, EC 4.1.2.13). Catalysed by fructose-bisphosphate aldolase, class II: Cpin_3665; fructose-bisphosphate aldolase, class I: Cpin_2203.
  D-Glyceraldehyde 3-phosphate <=> Glycerone phosphate (R01015, EC 5.3.1.1). Catalysed by triosephosphate isomerase (TIM): Cpin_6209.
  D-Glyceraldehyde 3-phosphate <=> 3-Phospho-D-glyceroyl phosphate. D-Glyceraldehyde 3-phosphate + Orthophosphate + NAD+ <=> 3-Phospho-D-glyceroyl phosphate + NADH + H+ (R01061, EC 1.2.1.12). Catalysed by glyceraldehyde 3-phosphate dehydrogenase (phosphorylating): Cpin_1397, Cpin_5513.
  D-Glyceraldehyde 3-phosphate + D-Fructose 6-phosphate <=> D-Erythrose 4-phosphate + D-Xylulose 5-phosphate. D-Fructose 6-phosphate + D-Glyceraldehyde 3-phosphate <=> D-Erythrose 4-phosphate + D-Xylulose 5-phosphate (R01067, EC 2.2.1.1). Catalysed by transketolase: Cpin_0183, Cpin_0391.
  D-Glyceraldehyde 3-phosphate + Sedoheptulose 7-phosphate <=> D-Xylulose 5-phosphate + D-Ribose 5-phosphate. Sedoheptulose 7-phosphate + D-Glyceraldehyde 3-phosphate <=> D-Ribose 5-phosphate + D-Xylulose 5-phosphate (R01641, EC 2.2.1.1). Catalysed by transketolase: Cpin_0183, Cpin_0391.
  D-Ribose 5-phosphate <=> 5-Phospho-alpha-D-ribose 1-diphosphate. ATP + D-Ribose 5-phosphate <=> AMP + 5-Phospho-alpha-D-ribose 1-diphosphate (R01049, EC 2.7.6.1). Catalysed by ribose-phosphate pyrophosphokinase: Cpin_0368, Cpin_1533.
  D-Ribose 5-phosphate <=> D-Ribulose 5-phosphate (R01056, EC 5.3.1.6). Catalysed by ribose 5-phosphate isomerase A: Cpin_0762, Cpin_4587; ribose 5-phosphate isomerase B: Cpin_1019.
  D-Glyceraldehyde 3-phosphate + Sedoheptulose 7-phosphate <=> D-Erythrose 4-phosphate + D-Fructose 6-phosphate. Sedoheptulose 7-phosphate + D-Glyceraldehyde 3-phosphate <=> D-Erythrose 4-phosphate + D-Fructose 6-phosphate (R08575, EC 2.2.1.2). Catalysed by transaldolase: Cpin_1679.
  D-Fructose 6-phosphate <=> D-Fructose 1,6-bisphosphate. D-Fructose 1,6-bisphosphate + H2O <=> D-Fructose 6-phosphate + Orthophosphate (R00762, EC 3.1.3.11). Catalysed by fructose-1,6-bisphosphatase I: Cpin_3065.
  2-Oxoadipate <=> Glutaryl-CoA. 2-Oxoadipate + CoA + NAD+ <=> Glutaryl-CoA + CO2 + NADH + H+ (R01933, EC 1.2.1.-). Catalysed by dihydrolipoyl dehydrogenase: Cpin_6263, Cpin_7124; 2-oxoglutarate dehydrogenase E2 component (dihydrolipoamide succinyltransferase): Cpin_2331, Cpin_6839.
  Glutaryl-CoA <=> Crotonoyl-CoA. Glutaryl-CoA + Electron-transferring flavoprotein <=> Crotonoyl-CoA + Reduced electron-transferring flavoprotein + CO2 (R02488, EC 1.3.8.6). Catalysed by glutaryl-CoA dehydrogenase: Cpin_2231, Cpin_3323.
  Indole <=> L-Tryptophan. L-Serine + Indole <=> L-Tryptophan + H2O (R00674, EC 4.2.1.20). Catalysed by tryptophan synthase alpha chain: Cpin_1828; tryptophan synthase beta chain: Cpin_1827.
  S-Adenosyl-L-methionine <=> S-Adenosylmethioninamine. S-Adenosyl-L-methionine + H+ <=> S-Adenosylmethioninamine + CO2 (R00178, EC 4.1.1.50). Catalysed by S-adenosylmethionine decarboxylase: Cpin_1573.
  L-Arginine <=> Urea + L-Ornithine. L-Arginine + H2O <=> L-Ornithine + Urea (R00551, EC 3.5.3.1). Catalysed by arginase: Cpin_1296, Cpin_6292.
  L-Arginine <=> Agmatine. L-Arginine <=> Agmatine + CO2 (R00566, EC 4.1.1.19). Catalysed by arginine decarboxylase: Cpin_6223.
  Agmatine <=> Putrescine. Agmatine + H2O <=> Putrescine + Urea (R01157, EC 3.5.3.11). Catalysed by agmatinase: Cpin_3076.
  Agmatine <=> N-Carbamoylputrescine. Agmatine + H2O <=> N-Carbamoylputrescine + Ammonia (R01416, EC 3.5.3.12). Catalysed by agmatine deiminase: Cpin_3937.
  Propanoyl-CoA <=> (S)-Methylmalonyl-CoA. ATP + Propanoyl-CoA + HCO3- <=> ADP + Orthophosphate + (S)-Methylmalonyl-CoA (R01859, EC 6.4.1.3). Catalysed by propionyl-CoA carboxylase beta subunit: Cpin_2348.
  Prephenate <=> 3-(4-Hydroxyphenyl)pyruvate. Prephenate + NAD+ <=> 3-(4-Hydroxyphenyl)pyruvate + CO2 + NADH + H+ (R01728, EC 1.3.1.12). Catalysed by prephenate dehydrogenase: Cpin_1939.
  Isocitrate <=> Oxalosuccinate. Isocitrate + NADP+ <=> Oxalosuccinate + NADPH + H+ (R01899, EC 1.1.1.42). Catalysed by isocitrate dehydrogenase: Cpin_6591, Cpin_6592.
  Oxalosuccinate <=> 2-Oxoglutarate. Oxalosuccinate <=> 2-Oxoglutarate + CO2 (R00268, EC 1.1.1.42). Catalysed by isocitrate dehydrogenase: Cpin_6591, Cpin_6592.
  (S)-Malate <=> Oxaloacetate. (S)-Malate + Quinone <=> Oxaloacetate + Hydroquinone (R00361, EC 1.1.5.4). Catalysed by malate dehydrogenase (quinone): Cpin_2378.
  (S)-Malate <=> Fumarate. (S)-Malate <=> Fumarate + H2O (R01082, EC 4.2.1.2). Catalysed by fumarate hydratase, class II: Cpin_0238.
  D-Glucose 1-phosphate <=> alpha-D-Glucose 6-phosphate (R00959, EC 5.4.2.2). Catalysed by phosphoglucomutase: Cpin_5884.
  alpha-D-Glucose 6-phosphate <=> beta-D-Glucose 6-phosphate (R02739, EC 5.3.1.9). Catalysed by glucose-6-phosphate isomerase: Cpin_5494.
  beta-D-Glucose 6-phosphate <=> D-Glucono-1,5-lactone 6-phosphate. beta-D-Glucose 6-phosphate + NADP+ <=> D-Glucono-1,5-lactone 6-phosphate + NADPH + H+ (R02736, EC 1.1.1.363, 1.1.1.49). Catalysed by glucose-6-phosphate 1-dehydrogenase: Cpin_1481.
  D-Glucono-1,5-lactone 6-phosphate <=> 6-Phospho-D-gluconate. D-Glucono-1,5-lactone 6-phosphate + H2O <=> 6-Phospho-D-gluconate (R02035, EC 3.1.1.31). Catalysed by 6-phosphogluconolactonase: Cpin_1482; 6-phosphogluconolactonase: Cpin_0750, Cpin_5526.
  6-Phospho-D-gluconate <=> D-Ribulose 5-phosphate. 6-Phospho-D-gluconate + NADP+ <=> D-Ribulose 5-phosphate + CO2 + NADPH + H+ (R01528, EC 1.1.1.44). Catalysed by 6-phosphogluconate dehydrogenase: Cpin_1480.
  6-Phospho-D-gluconate <=> D-Ribulose 5-phosphate. 6-Phospho-D-gluconate + NAD+ <=> D-Ribulose 5-phosphate + CO2 + NADH + H+ (R10221, EC 1.1.1.343). Catalysed by 6-phosphogluconate dehydrogenase: Cpin_1480.
  beta-D-Glucose 6-phosphate <=> D-Glucono-1,5-lactone 6-phosphate. beta-D-Glucose 6-phosphate + NAD+ <=> D-Glucono-1,5-lactone 6-phosphate + NADH + H+ (R10907, EC 1.1.1.363). Catalysed by glucose-6-phosphate 1-dehydrogenase: Cpin_1481.
  alpha-D-Glucose 6-phosphate <=> beta-D-Fructose 6-phosphate (R02740, EC 5.3.1.9). Catalysed by glucose-6-phosphate isomerase: Cpin_5494.
  alpha-D-Glucose 6-phosphate <=> D-Fructose 6-phosphate (R13199, EC 5.3.1.9). Catalysed by glucose-6-phosphate isomerase: Cpin_5494.
  D-Glucose 1-phosphate <=> D-Glucose 6-phosphate (R08639, EC 5.4.2.2). Catalysed by phosphoglucomutase: Cpin_5884.
  D-Glucose 6-phosphate <=> D-Glucose. ATP + D-Glucose <=> ADP + D-Glucose 6-phosphate (R00299, EC 2.7.1.2). Catalysed by glucokinase: Cpin_6562.
  D-Glucono-1,5-lactone <=> D-Gluconic acid. D-Glucono-1,5-lactone + H2O <=> D-Gluconic acid (R01519, EC 3.1.1.17). Catalysed by gluconolactonase: Cpin_0871, Cpin_6025.
  D-Gluconic acid <=> 6-Phospho-D-gluconate. ATP + D-Gluconic acid <=> ADP + 6-Phospho-D-gluconate (R01737, EC 2.7.1.12). Catalysed by gluconokinase: Cpin_0820.
  D-Glucose <=> D-Glucono-1,5-lactone. D-Glucose + Ubiquinone <=> D-Glucono-1,5-lactone + Ubiquinol (R06620, EC 1.1.5.2). Catalysed by quinoprotein glucose dehydrogenase: Cpin_2704.
  D-Glucose 6-phosphate <=> D-Fructose 6-phosphate (R00771, EC 5.3.1.9). Catalysed by glucose-6-phosphate isomerase: Cpin_5494.
  D-Glucose 6-phosphate <=> 1D-myo-Inositol 3-phosphate (R07324, EC 5.5.1.4). Catalysed by myo-inositol-1-phosphate synthase: Cpin_2400.
  1D-myo-Inositol 3-phosphate <=> myo-Inositol. 1D-myo-Inositol 3-phosphate + H2O <=> myo-Inositol + Orthophosphate (R01187, EC 3.1.3.25). Catalysed by myo-inositol-1(or 4)-monophosphatase: Cpin_1028, Cpin_3772, Cpin_6411.
  Starch <=> Maltose + Dextrin. Starch <=> Dextrin + Maltose (R02112, EC 3.2.1.1). Catalysed by alpha-amylase: Cpin_2176; maltose alpha-D-glucosyltransferase / alpha-amylase: Cpin_5642.
  Maltodextrin <=> Maltose. Maltodextrin + H2O <=> Maltose (R11262, EC 3.2.1.1). Catalysed by alpha-amylase: Cpin_2176; maltose alpha-D-glucosyltransferase / alpha-amylase: Cpin_5642.
  alpha,alpha-Trehalose <=> D-Glucose. alpha,alpha-Trehalose + H2O <=> 2 D-Glucose (R00010, EC 3.2.1.28). Catalysed by alpha,alpha-trehalase: Cpin_5070.
  L-Homoserine <=> O-Succinyl-L-homoserine. Succinyl-CoA + L-Homoserine <=> CoA + O-Succinyl-L-homoserine (R01777, EC 2.3.1.46). Catalysed by homoserine O-acetyltransferase/O-succinyltransferase: Cpin_3730, Cpin_4182.
  Succinate <=> Succinyl-CoA. ATP + Succinate + CoA <=> ADP + Orthophosphate + Succinyl-CoA (R00405, EC 6.2.1.5). Catalysed by succinyl-CoA synthetase alpha subunit: Cpin_1213; succinyl-CoA synthetase beta subunit: Cpin_6602.
  Succinate <=> Fumarate. Quinone + Succinate <=> Hydroquinone + Fumarate (R02164, EC 1.3.5.1). Catalysed by succinate dehydrogenase flavoprotein subunit: Cpin_6535; succinate dehydrogenase iron-sulfur subunit: Cpin_6534; succinate dehydrogenase cytochrome b subunit: Cpin_6536.
  L-Threonine <=> Glycine. L-Threonine <=> Glycine + Acetaldehyde (R00751, EC 4.1.2.48). Catalysed by threonine aldolase: Cpin_6238, Cpin_7125.
  L-Threonine <=> 2-Oxobutanoate. L-Threonine <=> 2-Oxobutanoate + Ammonia (R00996, EC 4.3.1.19). Catalysed by threonine dehydratase: Cpin_1924.
  Links Echinenone and 3'-Hydroxyechinenone. Echinenone + 2 Reduced ferredoxin + H+ + Oxygen <=> 3'-Hydroxyechinenone + 2 Oxidized ferredoxin + H2O (R07561, EC 1.14.15.24). Catalysed by beta-carotene 3-hydroxylase: Cpin_5618.
  Links 3'-Hydroxyechinenone and Adonixanthin. 3'-Hydroxyechinenone + 2 Reduced ferredoxin + H+ + Oxygen <=> Adonixanthin + 2 Oxidized ferredoxin + H2O (R07569, EC 1.14.15.24). Catalysed by beta-carotene 3-hydroxylase: Cpin_5618.
  Echinenone <=> 3-Hydroxyechinenone. Echinenone + 2 Reduced ferredoxin + H+ + Oxygen <=> 3-Hydroxyechinenone + 2 Oxidized ferredoxin + H2O (R07562, EC 1.14.15.24). Catalysed by beta-carotene 3-hydroxylase: Cpin_5618.
  3-Hydroxyechinenone <=> Adonixanthin. 3-Hydroxyechinenone + 2 Reduced ferredoxin + H+ + Oxygen <=> Adonixanthin + 2 Oxidized ferredoxin + H2O (R07570, EC 1.14.15.24). Catalysed by beta-carotene 3-hydroxylase: Cpin_5618.
  Penicillin <=> 6-Aminopenicillanate. Penicillin + H2O <=> Carboxylate + 6-Aminopenicillanate (R02170, EC 3.5.1.11). Catalysed by penicillin G amidase: Cpin_2999.
  Penicillin <=> Penicilloic acid. Penicillin + H2O <=> Penicilloic acid (R06363, EC 3.5.2.6). Catalysed by beta-lactamase class A: Cpin_1435.
  Fe-coproporphyrin III <=> Coproporphyrin III. Fe-coproporphyrin III + 2 H+ <=> Coproporphyrin III + Fe2+ (R11329, EC 4.99.1.9). Catalysed by protoporphyrin/coproporphyrin ferrochelatase: Cpin_6498.
  Aminofructose 6-phosphate <=> Iminoerythrose 4-phosphate. Aminofructose 6-phosphate + D-Ribose 5-phosphate <=> Iminoerythrose 4-phosphate + Sedoheptulose 7-phosphate (R06590, EC 2.2.1.1). Catalysed by transketolase: Cpin_0183, Cpin_0391.
  AMP <=> ADP. ATP + AMP <=> 2 ADP (R00127, EC 2.7.4.3). Catalysed by adenylate kinase: Cpin_0838.
  IMP <=> 1-(5'-Phosphoribosyl)-5-formamido-4-imidazolecarboxamide. IMP + H2O <=> 1-(5'-Phosphoribosyl)-5-formamido-4-imidazolecarboxamide (R01127, EC 3.5.4.10). Catalysed by phosphoribosylaminoimidazolecarboxamide formyltransferase / IMP cyclohydrolase: Cpin_0928.
  IMP <=> Xanthosine 5'-phosphate. IMP + NAD+ + H2O <=> Xanthosine 5'-phosphate + NADH + H+ (R01130, EC 1.1.1.205). Catalysed by IMP dehydrogenase: Cpin_6936.
  Xanthosine 5'-phosphate <=> Xanthine. Xanthosine 5'-phosphate + Diphosphate <=> Xanthine + 5-Phospho-alpha-D-ribose 1-diphosphate (R02142, EC 2.4.2.8). Catalysed by hypoxanthine phosphoribosyltransferase: Cpin_6908.
  Xanthosine 5'-phosphate <=> Xanthosine. Xanthosine 5'-phosphate + H2O <=> Xanthosine + Orthophosphate (R02719, EC 3.1.3.5). Catalysed by 5'/3'-nucleotidase: Cpin_2160, Cpin_7059.
  Xanthosine <=> Xanthine. Xanthosine + Orthophosphate <=> Xanthine + alpha-D-Ribose 1-phosphate (R02297, EC 2.4.2.1). Catalysed by purine-nucleoside phosphorylase: Cpin_6601, Cpin_7245; purine/pyrimidine-nucleoside phosphorylase: Cpin_2498.
  L-Asparagine <=> L-Aspartate. L-Asparagine + H2O <=> L-Aspartate + Ammonia (R00485, EC 3.5.1.1). Catalysed by L-asparaginase: Cpin_0247; L-asparaginase / beta-aspartyl-peptidase: Cpin_1576.
  Sulfate <=> Adenylyl sulfate. ATP + Sulfate <=> Diphosphate + Adenylyl sulfate (R00529, EC 2.7.7.4). Catalysed by sulfate adenylyltransferase subunit 1: Cpin_2024; sulfate adenylyltransferase subunit 2: Cpin_2025.
  L-Asparagine <=> L-Aspartate. ATP + L-Aspartate + L-Glutamine + H2O <=> AMP + Diphosphate + L-Asparagine + L-Glutamate (R00578, EC 6.3.5.4). Catalysed by asparagine synthase (glutamine-hydrolysing): Cpin_3403, Cpin_3710, Cpin_4904.
  Ethanol <=> Acetaldehyde. Ethanol + NADP+ <=> Acetaldehyde + NADPH + H+ (R00746, EC 1.1.1.2). Catalysed by alcohol/geraniol dehydrogenase (NADP+): Cpin_2208; alcohol dehydrogenase (NADP+): Cpin_4586, Cpin_5967.
  Ethanol <=> Acetaldehyde. Ethanol + NAD+ <=> Acetaldehyde + NADH + H+ (R00754, EC 1.1.1.1). Catalysed by S-(hydroxymethyl)glutathione dehydrogenase / alcohol dehydrogenase: Cpin_5047.
  5-Phosphoribosylamine <=> 5-Phospho-alpha-D-ribose 1-diphosphate. 5-Phosphoribosylamine + Diphosphate + L-Glutamate <=> L-Glutamine + 5-Phospho-alpha-D-ribose 1-diphosphate + H2O (R01072, EC 2.4.2.14). Catalysed by amidophosphoribosyltransferase: Cpin_0655.
  L-Leucine <=> 4-Methyl-2-oxopentanoate. L-Leucine + 2-Oxoglutarate <=> 4-Methyl-2-oxopentanoate + L-Glutamate (R01090, EC 2.6.1.42). Catalysed by branched-chain amino acid aminotransferase: Cpin_1604, Cpin_1919, Cpin_6961.
  alpha-D-Glucose <=> beta-D-Glucose (R01602, EC 5.1.3.3). Catalysed by aldose 1-epimerase: Cpin_0489, Cpin_1930, Cpin_3593.
  beta-D-Glucose <=> beta-D-Glucose 6-phosphate. ATP + beta-D-Glucose <=> ADP + beta-D-Glucose 6-phosphate (R01600, EC 2.7.1.2). Catalysed by glucokinase: Cpin_6562.
  beta-D-Glucose <=> beta-D-Glucose 6-phosphate. Polyphosphate + beta-D-Glucose <=> Polyphosphate + beta-D-Glucose 6-phosphate (R02187, EC 2.7.1.63). Catalysed by polyphosphate glucokinase: Cpin_4521.
  Apo-[acyl-carrier protein] <=> Acyl-carrier protein. CoA + Apo-[acyl-carrier protein] <=> Adenosine 3',5'-bisphosphate + Acyl-carrier protein (R01625, EC 2.7.8.7). Catalysed by holo-[acyl-carrier protein] synthase: Cpin_1876.
  alpha-D-Glucose <=> alpha-D-Glucose 6-phosphate. ATP + alpha-D-Glucose <=> ADP + alpha-D-Glucose 6-phosphate (R01786, EC 2.7.1.2). Catalysed by glucokinase: Cpin_6562.
  alpha-D-Glucose <=> alpha-D-Glucose 6-phosphate. Polyphosphate + alpha-D-Glucose <=> Polyphosphate + alpha-D-Glucose 6-phosphate (R02189, EC 2.7.1.63). Catalysed by polyphosphate glucokinase: Cpin_4521.
  N-Acetylornithine <=> N-Acetyl-L-glutamate 5-semialdehyde. N-Acetylornithine + 2-Oxoglutarate <=> N-Acetyl-L-glutamate 5-semialdehyde + L-Glutamate (R02283, EC 2.6.1.11). Catalysed by acetylornithine/N-succinyldiaminopimelate aminotransferase: Cpin_6554.
  Prunasin <=> Mandelonitrile. Prunasin + H2O <=> Mandelonitrile + D-Glucose (R02558, EC 3.2.1.21). Catalysed by beta-glucosidase: Cpin_0323, Cpin_1816, Cpin_2862; beta-glucosidase: Cpin_1838.
  Prunasin <=> Amygdalin. Prunasin + D-Glucose <=> Amygdalin + H2O (R02985, EC 3.2.1.21). Catalysed by beta-glucosidase: Cpin_0323, Cpin_1816, Cpin_2862; beta-glucosidase: Cpin_1838.
  (S)-3-Hydroxybutanoyl-CoA <=> Crotonoyl-CoA. (S)-3-Hydroxybutanoyl-CoA <=> Crotonoyl-CoA + H2O (R03026, EC 4.2.1.150, 4.2.1.17). Catalysed by enoyl-CoA hydratase: Cpin_6304; short-chain-enoyl-CoA hydratase: Cpin_0239.
  5-Phosphoribosylamine <=> 5'-Phosphoribosylglycinamide. ATP + 5-Phosphoribosylamine + Glycine <=> ADP + Orthophosphate + 5'-Phosphoribosylglycinamide (R04144, EC 6.3.4.13). Catalysed by phosphoribosylamine---glycine ligase: Cpin_0195.
  5'-Phosphoribosylglycinamide <=> 5'-Phosphoribosyl-N-formylglycinamide. 10-Formyltetrahydrofolate + 5'-Phosphoribosylglycinamide <=> Tetrahydrofolate + 5'-Phosphoribosyl-N-formylglycinamide (R04325, EC 2.1.2.2). Catalysed by phosphoribosylglycinamide formyltransferase 1: Cpin_0530.
  5'-Phosphoribosyl-N-formylglycinamide <=> 2-(Formamido)-N1-(5'-phosphoribosyl)acetamidine. ATP + 5'-Phosphoribosyl-N-formylglycinamide + L-Glutamine + H2O <=> ADP + Orthophosphate + 2-(Formamido)-N1-(5'-phosphoribosyl)acetamidine + L-Glutamate (R04463, EC 6.3.5.3). Catalysed by phosphoribosylformylglycinamidine synthase: Cpin_2090; phosphoribosylformylglycinamidine synthase subunit PurS: Cpin_6927; phosphoribosylformylglycinamidine synthase subunit PurQ / glutaminase: Cpin_7031; phosphoribosylformylglycinamidine synthase subunit PurL: Cpin_1663.
  2-(Formamido)-N1-(5'-phosphoribosyl)acetamidine <=> Aminoimidazole ribotide. ATP + 2-(Formamido)-N1-(5'-phosphoribosyl)acetamidine <=> ADP + Orthophosphate + Aminoimidazole ribotide (R04208, EC 6.3.3.1). Catalysed by phosphoribosylformylglycinamidine cyclo-ligase: Cpin_6522.
  Aminoimidazole ribotide <=> 5-Carboxyamino-1-(5-phospho-D-ribosyl)imidazole. ATP + Aminoimidazole ribotide + HCO3- <=> ADP + Orthophosphate + 5-Carboxyamino-1-(5-phospho-D-ribosyl)imidazole (R07404, EC 6.3.4.18). Catalysed by 5-(carboxyamino)imidazole ribonucleotide synthase: Cpin_5706.
  5-Carboxyamino-1-(5-phospho-D-ribosyl)imidazole <=> 1-(5-Phospho-D-ribosyl)-5-amino-4-imidazolecarboxylate (R07405, EC 5.4.99.18). Catalysed by 5-(carboxyamino)imidazole ribonucleotide mutase: Cpin_5705.
  1-(5-Phospho-D-ribosyl)-5-amino-4-imidazolecarboxylate <=> 1-(5'-Phosphoribosyl)-5-amino-4-(N-succinocarboxamide)-imidazole. ATP + 1-(5-Phospho-D-ribosyl)-5-amino-4-imidazolecarboxylate + L-Aspartate <=> ADP + Orthophosphate + 1-(5'-Phosphoribosyl)-5-amino-4-(N-succinocarboxamide)-imidazole (R04591, EC 6.3.2.6). Catalysed by phosphoribosylaminoimidazole-succinocarboxamide synthase: Cpin_5497.
  1-(5'-Phosphoribosyl)-5-amino-4-(N-succinocarboxamide)-imidazole <=> 1-(5'-Phosphoribosyl)-5-amino-4-imidazolecarboxamide. 1-(5'-Phosphoribosyl)-5-amino-4-(N-succinocarboxamide)-imidazole <=> Fumarate + 1-(5'-Phosphoribosyl)-5-amino-4-imidazolecarboxamide (R04559, EC 4.3.2.2). Catalysed by adenylosuccinate lyase: Cpin_4037.
  1-(5'-Phosphoribosyl)-5-amino-4-imidazolecarboxamide <=> 1-(5'-Phosphoribosyl)-5-formamido-4-imidazolecarboxamide. 10-Formyltetrahydrofolate + 1-(5'-Phosphoribosyl)-5-amino-4-imidazolecarboxamide <=> Tetrahydrofolate + 1-(5'-Phosphoribosyl)-5-formamido-4-imidazolecarboxamide (R04560, EC 2.1.2.3). Catalysed by phosphoribosylaminoimidazolecarboxamide formyltransferase / IMP cyclohydrolase: Cpin_0928.
  (2S,3S)-3-Hydroxy-2-methylbutanoyl-CoA <=> 2-Methylbut-2-enoyl-CoA. (2S,3S)-3-Hydroxy-2-methylbutanoyl-CoA <=> 2-Methylbut-2-enoyl-CoA + H2O (R04204, EC 4.2.1.17). Catalysed by enoyl-CoA hydratase: Cpin_6304.
  2-Octaprenyl-6-methoxy-1,4-benzoquinone <=> 2-Octaprenyl-3-methyl-6-methoxy-1,4-benzoquinone. 2-Octaprenyl-6-methoxy-1,4-benzoquinone + S-Adenosyl-L-methionine <=> 2-Octaprenyl-3-methyl-6-methoxy-1,4-benzoquinone + S-Adenosyl-L-homocysteine (R04990). Catalysed by demethylmenaquinone methyltransferase / 2-methoxy-6-polyprenyl-1,4-benzoquinol methylase: Cpin_7094.
  D-Fructose <=> D-Fructose 6-phosphate. ATP + D-Fructose <=> ADP + D-Fructose 6-phosphate (R00760, EC 2.7.1.4). Catalysed by fructokinase: Cpin_0562.
  Sucrose <=> D-Fructose. Sucrose + H2O <=> D-Fructose + D-Glucose (R00801, EC 3.2.1.20). Catalysed by alpha-glucosidase: Cpin_3099, Cpin_5410, Cpin_5769.
  UDP-glucose <=> alpha,alpha'-Trehalose 6-phosphate. UDP-glucose + alpha-D-Glucose 6-phosphate <=> UDP + alpha,alpha'-Trehalose 6-phosphate (R02737, EC 2.4.1.15). Catalysed by trehalose 6-phosphate synthase/phosphatase: Cpin_4022.
  alpha,alpha'-Trehalose 6-phosphate <=> alpha,alpha-Trehalose. alpha,alpha'-Trehalose 6-phosphate + H2O <=> alpha,alpha-Trehalose + Orthophosphate (R02778, EC 3.1.3.12). Catalysed by trehalose 6-phosphate synthase/phosphatase: Cpin_4022.
  (S)-3-Methyl-2-oxopentanoic acid + Enzyme N6-(lipoyl)lysine <=> [Dihydrolipoyllysine-residue (2-methylpropanoyl)transferase] S-(2-methylbutanoyl)dihydrolipoyllysine + CO2 (R04225, EC 1.2.4.4). Catalysed by 2-oxoisovalerate dehydrogenase E1 component: Cpin_0808, Cpin_1538.
  Prephytoene diphosphate <=> all-trans-Phytoene + Diphosphate (R07270, EC 2.5.1.32). Catalysed by 15-cis-phytoene synthase: Cpin_5619.
  Enzyme N6-(dihydrolipoyl)lysine + NAD+ <=> Enzyme N6-(lipoyl)lysine + NADH + H+ (R07618, EC 1.8.1.4). Catalysed by dihydrolipoyl dehydrogenase: Cpin_6263, Cpin_7124.

Other genes on the map:
  Cpin_6299: fatty acid/phospholipid synthesis protein PlsX [K03621; EC 2.3.1.274]
  Cpin_3938: Nitrilase/cyanide hydratase and apolipoprotein N-acyltransferase [K12251; EC 3.5.1.53]

The pathway described above: Biosynthesis of secondary metabolites - Chitinophaga pinensis
KEGG pathway cpi01110

Modules complete in this genome:
  Lysine biosynthesis, DAP aminotransferase pathway, aspartate => lysine (M00527)
  Valine/isoleucine biosynthesis, pyruvate => valine / 2-oxobutanoate => isoleucine (M00019)
  Tryptophan biosynthesis, chorismate => tryptophan (M00023)
  C10-C20 isoprenoid biosynthesis, bacteria (M00364)
  Histidine biosynthesis, PRPP => histidine (M00026)
  Pantothenate biosynthesis, valine/L-aspartate => pantothenate (M00119)
  Threonine biosynthesis, aspartate => homoserine => threonine (M00018)
  Heme biosynthesis, plants and bacteria, glutamate => heme (M00121)
  C5 isoprenoid biosynthesis, non-mevalonate pathway (M00096)
  Lycopene biosynthesis, geranylgeranyl-PP => lycopene (M00097)
  Trehalose biosynthesis, D-glucose-1P => trehalose (M00565)
  Leucine biosynthesis, 2-oxoisovalerate => 2-oxoisocaproate (M00432)
  dTDP-L-Rha biosynthesis, Glc-1P => dTDP-L-Rha (M00793)
  Zeaxanthin biosynthesis, lycopene => beta-carotene => zeaxanthin (M01045)
